Halomonas_M9 (EnuhBlaise/Halomonas-elongata-Genome-Scale-Model): ATP-driven transport
Organism: an organism or community that the file does not name
3 reactions and 12 genes.
The model file names no subsystems; reactions are grouped by the subsystem or pathway that their identifiers have in BiGG, VMH, KEGG or MetaCyc, so a group may be only a fragment of its pathway.

reaction | equation | compartment | EC | gene rule | PMID
L-arginine transport via ABC system | ATP [cytosol] + H2O [cytosol] + L-Arginine [extracellular space] -> ADP [cytosol] + L-Arginine [cytosol] + H+ [cytosol] + Phosphate [cytosol] | several | 3.6.3.21 | (fig_6666666_879901_peg_1493 and fig_6666666_879901_peg_1494) or (fig_6666666_879901_peg_12 and fig_6666666_879901_peg_1482 and fig_6666666_879901_peg_1832) or (fig_6666666_879901_peg_1216 and fig_6666666_879901_peg_1217 and fig_6666666_879901_peg_1482) | -
L-lysine transport via ABC system | ATP [cytosol] + H2O [cytosol] + L-Lysine [extracellular space] -> ADP [cytosol] + H+ [cytosol] + L-Lysine [cytosol] + Phosphate [cytosol] | several | 3.6.3.21 | fig_6666666_879901_peg_1216 and fig_6666666_879901_peg_1217 and fig_6666666_879901_peg_1482 | -
L-threonine transport via ABC system | ATP [cytosol] + H2O [cytosol] + L-Threonine [extracellular space] -> ADP [cytosol] + H+ [cytosol] + Phosphate [cytosol] + L-Threonine [cytosol] | several | - | fig_6666666_879901_peg_425 or (fig_6666666_879901_peg_422 and fig_6666666_879901_peg_423 and fig_6666666_879901_peg_424 and fig_6666666_879901_peg_425 and fig_6666666_879901_peg_806) | -